Histidine metabolism in Hallella bergensis DSM 17361
Subsystem of Prevotella_bergensis_DSM_17361_SEED_model (Waschina/gapseqEval), a genome-scale metabolic model of Hallella bergensis DSM 17361. It holds 12 reactions and 8 genes.
The model file names no subsystems; reactions are grouped by the subsystem or pathway that their identifiers have in BiGG, VMH, KEGG or MetaCyc, so a group may be only a fragment of its pathway.

1. 5-Amino-2-oxopentanoate:2-oxoglutarate aminotransferase, EC 2.6.1.9
   2-Oxoglutarate + L-histidinol-phosphate ⇌ L-Glutamate + imidazole acetol-phosphate  (cytosol_0)
   Genes: unknown gene and fig|585502.3.peg.904

2. N-Formimino-L-glutamate formiminohydrolase, EC 3.5.3.8
   L-Glutamate + Formamide → H2O + N-Formimino-L-glutamate  (cytosol_0)
   Genes: fig|585502.3.peg.71

3. 5-Formiminotetrahydrofolate:L-glutamate N-formiminotransferase, EC 2.1.2.5
   L-Glutamate + 5-Formiminotetrahydrofolate ⇌ Tetrahydrofolate + N-Formimino-L-glutamate  (cytosol_0)
   Genes: fig|585502.3.peg.2388

4. L-Histidinol-phosphate phosphohydrolase, EC 3.1.3.15
   H2O + L-histidinol-phosphate → Phosphate + L-Histidinol  (cytosol_0)
   Genes: fig|585502.3.peg.691

5. L-Histidinol:NAD+ oxidoreductase, EC 1.1.1.23
   NAD + L-Histidinol ⇌ NADH + H+ + L-Histidinal  (cytosol_0)
   Genes: fig|585502.3.peg.903 or fig|585502.3.peg.903

6. L-Histidinal:NAD+ oxidoreductase, EC 1.1.1.23
   H2O + NAD + L-Histidinal → NADH + 2 H+ + L-Histidine  (cytosol_0)
   Genes: fig|585502.3.peg.903 or fig|585502.3.peg.903

7. 1 5 phospho D ribosyl ATP diphosphate phospho alpha D ribosyl transferase, EC 2.4.2.17
   PRPP + ATP → Phosphoribosyl-ATP + PPi + H+  (cytosol_0)
   Genes: unknown gene

8. Phosphoribosyl-ATP pyrophosphohydrolase, EC 3.6.1.31
   H2O + Phosphoribosyl-ATP → PPi + 2 H+ + Phosphoribosyl-AMP  (cytosol_0)
   Genes: fig|585502.3.peg.727 and fig|585502.3.peg.727

9. 1-(5-phospho-D-ribosyl)-AMP 1,6-hydrolase, EC 3.5.4.19
   H2O + Phosphoribosyl-AMP ⇌ phosphoribosylformiminoaicar-phosphate  (cytosol_0)
   Genes: fig|585502.3.peg.727 and fig|585502.3.peg.727

10. N 5 Phospho D ribosylformimino 5 amino 1 5 phospho D ribosyl 4 imidazolecarboxamide ketol isomerase, EC 5.3.1.16
   H+ + phosphoribosylformiminoaicar-phosphate ⇌ phosphoribulosylformimino-AICAR-phosphate  (cytosol_0)
   Genes: fig|585502.3.peg.729

11. Imidazole-glycerol-3-phosphate synthase, EC 2.4.2.-, 4.1.3.-, 4.3.2.10
   L-Glutamine + phosphoribulosylformimino-AICAR-phosphate → L-Glutamate + 2 H+ + D-erythro-imidazol-glycerol-phosphate + AICAR  (cytosol_0)
   Genes: unknown gene and fig|585502.3.peg.728

12. D-erythro-1-(Imidazol-4-yl)glycerol 3-phosphate hydro-lyase, EC 4.2.1.19
   D-erythro-imidazol-glycerol-phosphate → H2O + imidazole acetol-phosphate  (cytosol_0)
   Genes: fig|585502.3.peg.691

Genes: fig|585502.3.peg.904, fig|585502.3.peg.691, fig|585502.3.peg.903, fig|585502.3.peg.727, fig|585502.3.peg.729, fig|585502.3.peg.728, fig|585502.3.peg.71, fig|585502.3.peg.2388